A KEGG organism pathway
Organism: Candidatus Hepatoplasma crinochetorum (Prokaryotes > Bacteria > Mycoplasmatota > Hepatoplasma)
Projected from a reference pathway through KEGG orthologs, so not all of it need apply to this organism.

[Reactions]
* 2-Oxoglutarate => Succinyl-CoA. 2-Oxoglutarate + CoA + NAD+ <=> Succinyl-CoA + CO2 + NADH + H+ (R08549, EC 1.2.1.105). Catalysed by dihydrolipoyl dehydrogenase: X271_00358.
* 2-Oxoadipate => Glutaryl-CoA. 2-Oxoadipate + CoA + NAD+ <=> Glutaryl-CoA + CO2 + NADH + H+ (R01933, EC 1.2.1.-). Catalysed by dihydrolipoyl dehydrogenase: X271_00358.
* Pyruvate => Acetyl-CoA. Pyruvate + CoA + NAD+ <=> Acetyl-CoA + CO2 + NADH + H+ (R00209, EC 1.2.1.104). Catalysed by dihydrolipoyl dehydrogenase: X271_00358; pyruvate dehydrogenase E2 component (dihydrolipoyllysine-residue acetyltransferase): pdhC (X271_00359).
* 3-Methyl-2-oxobutanoic acid => 2-Methylpropanoyl-CoA. 3-Methyl-2-oxobutanoic acid + CoA + NAD+ <=> 2-Methylpropanoyl-CoA + CO2 + NADH + H+ (R01210, EC 1.2.1.25). Catalysed by dihydrolipoyl dehydrogenase: X271_00358; 2-oxoisovalerate dehydrogenase E1 component: X271_00357.
* (S)-3-Methyl-2-oxopentanoic acid => (S)-2-Methylbutanoyl-CoA. (S)-3-Methyl-2-oxopentanoic acid + CoA + NAD+ <=> (S)-2-Methylbutanoyl-CoA + CO2 + NADH + H+ (R03171, EC 1.2.1.25). Catalysed by dihydrolipoyl dehydrogenase: X271_00358; 2-oxoisovalerate dehydrogenase E1 component: X271_00357.
* 4-Methyl-2-oxopentanoate => 3-Methylbutanoyl-CoA. 4-Methyl-2-oxopentanoate + CoA + NAD+ <=> 3-Methylbutanoyl-CoA + CO2 + NADH + H+ (R01651, EC 1.2.1.25). Catalysed by dihydrolipoyl dehydrogenase: X271_00358; 2-oxoisovalerate dehydrogenase E1 component: X271_00357.

This pathway is 2-Oxocarboxylic acid metabolism - Candidatus Hepatoplasma crinochetorum.
KEGG pathway hcr01210
Class: Pathway map
